Path2Models BMID000000141954: Glycerolipid metabolism
Organism: Salmonella typhimurium (strain 4/74)
12 reactions and 21 genes.
The model assigns no subsystems; reactions are grouped by the KEGG pathway of their KEGG reaction, so a group may be only a fragment of its pathway. Arrows are two-way because the pipeline did not curate directions.

reaction | equation | compartment | EC | gene rule | PMID
ATP:(R)-glycerate 3-phosphotransferase | H(+) + 3-phospho-D-glycerate + ADP <-> D-glycerate + ATP | intracellular | 2.7.1.31 | STM474_0546 or STM474_3104 or STM474_3404 or MetaCyc_GH9O_3032_MONOMER | -
Digalactosyl-diacylglycerol galactohydrolase | 3-[alpha-D-galactosyl-(1->6)-beta-D-galactosyl]-1,2-diacyl-sn-glycerol + H2O <-> D-galactopyranose + 1,2-diacyl-3-beta-D-galactosyl-sn-glycerol | intracellular | 3.2.1.22 | STM474_4494 | -
ATP:glycerone phosphotransferase | H(+) + ADP + glycerone phosphate <-> ATP + glycerone | intracellular | 2.7.1.29 | - | -
glycerol:NAD+ 2-oxidoreductase | H(+) + NADH(2-) + glycerone <-> NAD(+) + alditol | intracellular | 1.1.1.1, 1.1.1.14, 1.1.1.287, 1.1.1.6, 1.1.99.22 | STM474_3696 or STM474_4293 or MetaCyc_GH9O_4373_MONOMER or MetaCyc_GH9O_5081_MONOMER | -
ATP:glycerol 3-phosphotransferase | H(+) + sn-glycerol 3-phosphate(2-) + ADP <-> ATP + alditol | intracellular | 2.7.1.30 | STM474_4268 or MetaCyc_GH9O_5051_MONOMER | -
glycerol:NADP+ 2-oxidoreductase (glycerone-forming) | H(+) + glycerone + NADPH <-> NADP(+) + alditol | intracellular | 1.1.1.-, 1.1.1.156 | STM474_3696 or STM474_4293 | -
sn-glycerol-3-phosphate phosphohydrolase | H2O + sn-glycerol 3-phosphate(2-) <-> alditol + phosphate | intracellular | 3.1.3.21 | STM474_4268 | -
acyl-CoA:1-acyl-sn-glycerol-3-phosphate 2-O-acyltransferase | a 1,2-diacylglycerol-3-phosphate + CoA <-> 1-acyl-sn-glycerol 3-phosphate + acyl-CoA | intracellular | 2.3.1.51 | STM474_3326 or MetaCyc_GH9O_3953_MONOMER | -
acyl-CoA:sn-glycerol-3-phosphate 1-O-acyltransferase | CoA + 1-acyl-sn-glycerol 3-phosphate <-> acyl-CoA + sn-glycerol 3-phosphate(2-) | intracellular | 2.3.1.15 | STM474_1189 or STM474_3361 or STM474_4429 or MetaCyc_GH9O_3992_MONOMER or MetaCyc_GH9O_5207_MONOMER | -
Phosphatidylglycerol:membrane-derived-oligosaccharide-D-glucose glycerophosphotransferase | Diglucosyl-diacylglycerol + sn-glycerol 3-phosphate(2-) <-> Glycerophosphoglycoglycerolipid + 1,2-diacyl-sn-glycerol | intracellular | 2.7.8.20 | STM474_4745 | -
ATP:1,2-diacylglycerol 3-phosphotransferase | H(+) + a 1,2-diacylglycerol-3-phosphate + ADP <-> ATP + 1,2-diacyl-sn-glycerol | intracellular | 2.7.1.107 | STM474_4430 or MetaCyc_GH9O_5208_MONOMER | -
1,2-diacyl-sn-glycerol 3-phosphate phosphohydrolase | 1,2-diacyl-sn-glycerol + phosphate <-> a 1,2-diacylglycerol-3-phosphate + H2O | intracellular | 3.1.3.4, 3.1.3.81 | STM474_4430 | -